PWY-8404 in an organism or community that the file does not name
Subsystem of filtered-Reactions.tbl (DriesClose/Validation-PaRMMoSaHN), a genome-scale metabolic model of an organism or community that the file does not name. It holds 23 reactions and 9 genes.

1. 2-phospho-D-glycerate hydro-lyase (phosphoenolpyruvate-forming) (rxn00459_c0), EC 4.2.1.11
   2-Phospho-D-glycerate <=> H2O + Phosphoenolpyruvate  (cytosol)
   Genes: OCPOBL_03835

2. ATP:pyruvate 2-O-phosphotransferase (rxn00148_c0), EC 2.7.1.40
   H+ + ADP + Phosphoenolpyruvate => Pyruvate + ATP  (cytosol)
   Genes: OCPOBL_28815

3. GTP:pyruvate 2-O-phosphotransferase (rxn00304_c0), EC 2.7.1.40
   H+ + Phosphoenolpyruvate + GDP => Pyruvate + GTP  (cytosol)
   Genes: OCPOBL_28815

4. CTP:pyruvate 2-O-phosphotransferase (rxn00411_c0), EC 2.7.1.40
   H+ + Phosphoenolpyruvate + CDP => Pyruvate + CTP  (cytosol)
   Genes: OCPOBL_28815

5. UTP:pyruvate 2-O-phosphotransferase (rxn00460_c0), EC 2.7.1.40
   H+ + UDP + Phosphoenolpyruvate => Pyruvate + UTP  (cytosol)
   Genes: OCPOBL_28815

6. ITP:pyruvate 2-O-phosphotransferase (rxn00517_c0), EC 2.7.1.40
   H+ + Phosphoenolpyruvate + IDP => Pyruvate + ITP  (cytosol)
   Genes: OCPOBL_28815

7. dATP:pyruvate 2-O-phosphotransferase (rxn00840_c0), EC 2.7.1.40
   H+ + Phosphoenolpyruvate + dADP => Pyruvate + dATP  (cytosol)
   Genes: OCPOBL_28815

8. dGTP:pyruvate 2-O-phosphotransferase (rxn01354_c0), EC 2.7.1.40
   H+ + Phosphoenolpyruvate + dGDP => Pyruvate + dGTP  (cytosol)
   Genes: OCPOBL_28815

9. NTP:pyruvate O2-phosphotransferase (rxn01667_c0), EC 2.7.1.40
   H+ + Phosphoenolpyruvate + NDP => Pyruvate + NTP  (cytosol)
   Genes: OCPOBL_28815

10. ATP:D-fructose 1-phosphotransferase (rxn00627_c0), EC 2.7.1.3
   ATP + D-Fructose => H+ + ADP + D-fructose-1-phosphate  (cytosol)

11. D-Fructose 1-phosphate D-glyceraldehyde-3-phosphate-lyase (rxn01870_c0), EC 4.1.2.13, 4.1.2.7
   D-fructose-1-phosphate <=> Glycerone-phosphate + D-Glyceraldehyde  (cytosol)
   Genes: OCPOBL_11125

12. D-glyceraldehyde-3-phosphate aldose-ketose-isomerase (rxn00747_c0), EC 5.3.1.1
   Glyceraldehyde3-phosphate <=> Glycerone-phosphate  (cytosol)
   Genes: OCPOBL_03765

13. D-fructose-1,6-bisphosphate D-glyceraldehyde-3-phosphate-lyase (glycerone-phosphate-forming) (rxn00786_c0), EC 4.1.2.13, 4.1.2.7
   D-fructose-1,6-bisphosphate <=> Glycerone-phosphate + Glyceraldehyde3-phosphate  (cytosol)
   Genes: OCPOBL_11125

14. Sedoheptulose 1,7-bisphosphate D-glyceraldehyde-3-phosphate-lyase (rxn01334_c0), EC 4.1.2.13, 4.1.2.7
   Sedoheptulose 1,7-bisphosphate <=> Glycerone-phosphate + D-Erythrose4-phosphate  (cytosol)
   Genes: OCPOBL_11125

15. beta-D-fructose-1,6-bisphosphate D-glyceraldehyde-3-phosphate-lyase (glycerone-phosphate-forming) (rxn15116_c0), EC 4.1.2.13, 4.1.2.7
   1,6-di-O-phosphonato-beta-D-fructofuranose <=> Glycerone-phosphate + Glyceraldehyde3-phosphate  (cytosol)
   Genes: OCPOBL_11125

16. D-Glyceraldehyde-3-phosphate:NAD+ oxidoreductase(phosphorylating) (rxn00781_c0), EC 1.2.1.12
   Phosphate + NAD + Glyceraldehyde3-phosphate <=> H+ + NADH + 1,3-Bisphospho-D-glycerate  (cytosol)
   Genes: OCPOBL_03755

17. ATP:3-phospho-D-glycerate 1-phosphotransferase (rxn01100_c0), EC 2.7.2.3
   ATP + 3-Phosphoglycerate <=> ADP + 1,3-Bisphospho-D-glycerate  (cytosol)
   Genes: OCPOBL_03760

18. ATP:D-glyceraldehyde 3-phosphotransferase (rxn00780_c0), EC 2.7.1.28
   ATP + D-Glyceraldehyde => H+ + ADP + Glyceraldehyde3-phosphate  (cytosol)
   Genes: OCPOBL_19030

19. 2,3-bisphospho-D-glycerate 2-phosphohydrolase (rxn01104_c0), EC 5.4.2.11, 3.1.3.13
   H2O + DPG => 2 H+ + Phosphate + 3-Phosphoglycerate  (cytosol)
   Genes: OCPOBL_15555

20. 2-Phospho-D-glycerate 2,3-phosphomutase (rxn01106_c0), EC 5.4.2.12
   2-Phospho-D-glycerate <=> 3-Phosphoglycerate  (cytosol)
   Genes: OCPOBL_03795 or OCPOBL_15555

21. ATP:sedoheptulose 1-phosphotransferase (rxn02703_c0), EC 2.7.1.3
   ATP + Volemulose => ADP + Sedoheptulose 1-phosphate  (cytosol)

22. 3-Phospho-D-erythronate hydro-lyase (rxn02936_c0), EC 4.2.1.11
   3-Phospho-D-erythronate <=> H2O + Phosphoenol-4-deoxy-3-tetrulosonate  (cytosol)
   Genes: OCPOBL_03835

23. ATP:sedoheptulose 1-phosphotransferase (rxn15430_c0), EC 2.7.1.3
   ATP + beta-D-Sedoheptulose => ADP + Sedoheptulose 1-phosphate  (cytosol)